Organism: Homo sapiens
Category: Metabolite Pathway / Metabolic

Description
A triglyceride (TG, triacylglycerol, TAG, or triacylglyceride) is an ester derived from glycerol and three fatty acids. Triglycerides are the main constituents of body fat in humans and other animals, as well as vegetable fat. They are also present in the blood to enable the bidirectional transference of adipose fat and blood glucose from the liver, and are a major component of human skin oils. (Wikipedia) De novo biosynthesis of triglycerides is also known as the phosphatidic acid pathway, and it is mainly associated with the liver and adipose tissue. All membrane-localized enzymes are coloured dark green in the image. First, dihydroxyacetone phosphate (or glycerone phosphate) from glycolysis is used by the cytosolic enzyme glycerol-3-phosphate dehydrogenase [NAD(+)] to synthesize sn-glycerol 3-phosphate. Second, the mitochondrial outer membrane enzyme glycerol-3-phosphate acyltransferase esterifies an acyl-group to the sn-1 position of sn-glycerol 3-phosphate to form 1-acyl-sn-glycerol 3-phosphate (lysophosphatidic acid or LPA). The next three steps are localized to the endoplasmic reticulum membrane. The enzyme 1-acyl-sn-glycerol-3-phosphate acyltransferase converts LPA into phosphatidic acid (1,2-diacyl-sn-glycerol 3-phosphate) by esterifying an acyl-group to the sn-2 position of the glycerol backbone. Next, magnesium-dependent phosphatidate phosphatase catalyzes the conversion of phosphatidic acid into diacylglycerol. Last, the enzyme diacylglycerol O-acyltransferase synthesizes triacylglycerol from diacylglycerol and a fatty acyl-CoA.

Reactions and transport
1. NADH + Dihydroxyacetone phosphate + Hydrogen Ion => NAD + Glycerol 3-phosphate; catalyst: Glycerol-3-phosphate dehydrogenase [NAD(+)], cytoplasmic (GPD1)
2. Tetradecanoyl-CoA + Glycerol 3-phosphate => Coenzyme A + LPA(14:0/0:0); catalyst: Glycerol-3-phosphate acyltransferase 1, mitochondrial (GPAM)
3. Clupanodonoyl-CoA + LPA(14:0/0:0) => Coenzyme A + PA(14:0/22:5(7Z,10Z,13Z,16Z,19Z)); catalyst: 1-acyl-sn-glycerol-3-phosphate acyltransferase alpha (AGPAT1)
4. Water + PA(14:0/22:5(7Z,10Z,13Z,16Z,19Z)) => DG(14:0/22:5(7Z,10Z,13Z,16Z,19Z)/0:0) + Phosphate; catalyst: Phosphatidate phosphatase LPIN1 (LPIN1)
5. Eicosanoyl-CoA + DG(14:0/22:5(7Z,10Z,13Z,16Z,19Z)/0:0) => Coenzyme A + TG(14:0/22:5(7Z,10Z,13Z,16Z,19Z)/20:0); catalyst: Diacylglycerol O-acyltransferase 1 (DGAT1)

Linked pathways
Glycolysis via Dihydroxyacetone phosphate

Proteins
Glycerol-3-phosphate acyltransferase 1, mitochondrial (GPAM, Q9HCL2); Glycerol-3-phosphate dehydrogenase [NAD(+)], cytoplasmic (GPD1, P21695); 1-acyl-sn-glycerol-3-phosphate acyltransferase alpha (AGPAT1, Q99943); Diacylglycerol O-acyltransferase 1 (DGAT1, O75907); Phosphatidate phosphatase LPIN1 (LPIN1, Q14693)

Metabolites
Clupanodonoyl-CoA; Coenzyme A; DG(14:0/22:5(7Z,10Z,13Z,16Z,19Z)/0:0); Dihydroxyacetone phosphate; Eicosanoyl-CoA; Glycerol 3-phosphate; Hydrogen Ion; LPA(14:0/0:0); NAD; NADH; PA(14:0/22:5(7Z,10Z,13Z,16Z,19Z)); Phosphate; TG(14:0/22:5(7Z,10Z,13Z,16Z,19Z)/20:0); Tetradecanoyl-CoA; Water

References
PMID 18238778, PMID 21873652, PMID 16214399, PMID 8944226, PMID 24549054, PMID 7772607, PMID 14702039, PMID 17974005

Pathway: De Novo Triacylglycerol Biosynthesis TG(14:0/22:5(7Z,10Z,13Z,16Z,19Z)/20:0) (SMP0016873, PW017748)